# Metabolic pathways - Bordetella parapertussis 12822 (part 3 of 7)
KEGG pathway bpa01100
Organism: Bordetella parapertussis 12822 (Prokaryotes > Bacteria > Betaproteobacteria > Bordetella)
The steps and any description are KEGG's general ones. This genome's genes are matched to them by orthology.

## Biotin biosynthesis, pimeloyl-ACP/CoA => biotin (module M00123, complete in this genome)
4. 7,8-Diaminononanoate <=> Dethiobiotin. ATP + 7,8-Diaminononanoate + CO2 <=> ADP + Orthophosphate + Dethiobiotin (R03182, EC 6.3.3.3). Catalysed by dethiobiotin synthetase: BPP1773.
5. Dethiobiotin <=> Biotin. Dethiobiotin + Sulfur donor + 2 S-Adenosyl-L-methionine + 2 e- + 2 H+ <=> Biotin + 2 L-Methionine + 2 5'-Deoxyadenosine (R01078, EC 2.8.1.6). Catalysed by biotin synthase: BPP1121.

## Molybdenum cofactor biosynthesis, GTP => molybdenum cofactor (module M00880, complete in this genome)
1. GTP <=> (8S)-3',8-Cyclo-7,8-dihydroguanosine 5'-triphosphate. GTP + S-Adenosyl-L-methionine + Reduced acceptor <=> (8S)-3',8-Cyclo-7,8-dihydroguanosine 5'-triphosphate + 5'-Deoxyadenosine + L-Methionine + Acceptor (R09394, EC 4.1.99.22). Catalysed by GTP 3',8-cyclase: moaA (BPP1109).
2. (8S)-3',8-Cyclo-7,8-dihydroguanosine 5'-triphosphate <=> Precursor Z. (8S)-3',8-Cyclo-7,8-dihydroguanosine 5'-triphosphate + H2O <=> Precursor Z + Diphosphate (R11372, EC 4.6.1.17). Catalysed by cyclic pyranopterin monophosphate synthase: moaC (BPP1114).
3. Precursor Z <=> Molybdopterin. Precursor Z + 2 Thiocarboxy-[sulfur-carrier protein] <=> Molybdopterin + 2 Sulfur-carrier protein (R09395, EC 2.8.1.12). Catalysed by molybdopterin synthase catalytic subunit: moaE (BPP1112).
4. Molybdopterin <=> Adenylated molybdopterin. ATP + Molybdopterin <=> Diphosphate + Adenylated molybdopterin (R09726, EC 2.7.7.75). Catalysed by molybdopterin adenylyltransferase: moaB (BPP1111); molybdopterin adenylyltransferase: mog (BPP1180).
5. Adenylated molybdopterin <=> Molybdoenzyme molybdenum cofactor. Adenylated molybdopterin + Molybdate <=> Molybdoenzyme molybdenum cofactor + AMP + H2O (R09735, EC 2.10.1.1). Catalysed by molybdopterin molybdotransferase: moeA (BPP1110), moeA (BPP1926).

## UDP-ManNAc3NAcA biosynthesis, UDP-GlcNAc => UDP-ManNAc3NAcA (module M01035, complete in this genome)
1. UDP-N-acetyl-alpha-D-glucosamine <=> UDP-N-acetyl-2-amino-2-deoxy-D-glucuronate. UDP-N-acetyl-alpha-D-glucosamine + 2 NAD+ + H2O <=> UDP-N-acetyl-2-amino-2-deoxy-D-glucuronate + 2 NADH + 2 H+ (R00421, EC 1.1.1.136). Catalysed by UDP-N-acetyl-D-glucosamine/UDP-N-acetyl-D-galactosamine dehydrogenase: wbpO (BPP0791), wbpO (BPP2957).
2. UDP-N-acetyl-2-amino-2-deoxy-D-glucuronate <=> UDP-2-acetamido-2-deoxy-alpha-D-ribo-hex-3-uluronate. UDP-N-acetyl-2-amino-2-deoxy-D-glucuronate + NAD+ <=> UDP-2-acetamido-2-deoxy-alpha-D-ribo-hex-3-uluronate + NADH + H+ (R10140, EC 1.1.1.335). Catalysed by UDP-N-acetyl-2-amino-2-deoxyglucuronate dehydrogenase: bplA (BPP0155).
3. UDP-2-acetamido-2-deoxy-alpha-D-ribo-hex-3-uluronate <=> UDP-2-acetamido-3-amino-2,3-dideoxy-alpha-D-glucuronate. UDP-2-acetamido-2-deoxy-alpha-D-ribo-hex-3-uluronate + L-Glutamate <=> UDP-2-acetamido-3-amino-2,3-dideoxy-alpha-D-glucuronate + 2-Oxoglutarate (R10141, EC 2.6.1.98). Catalysed by UDP-2-acetamido-2-deoxy-ribo-hexuluronate aminotransferase: bplC (BPP0153).
4. UDP-2-acetamido-3-amino-2,3-dideoxy-alpha-D-glucuronate <=> UDP-2,3-diacetamido-2,3-dideoxy-alpha-D-glucuronate. Acetyl-CoA + UDP-2-acetamido-3-amino-2,3-dideoxy-alpha-D-glucuronate <=> CoA + UDP-2,3-diacetamido-2,3-dideoxy-alpha-D-glucuronate (R10100, EC 2.3.1.201). Catalysed by UDP-2-acetamido-3-amino-2,3-dideoxy-glucuronate N-acetyltransferase: bplB (BPP0154).
5. UDP-2,3-diacetamido-2,3-dideoxy-alpha-D-glucuronate <=> UDP-2,3-diacetamido-2,3-dideoxy-alpha-D-mannuronate (R09600, EC 5.1.3.23). Catalysed by UDP-GlcNAc3NAcA epimerase: bplD (BPP0152).

## Adenine ribonucleotide biosynthesis, IMP => ADP,ATP (module M00049, complete in this genome)
1. IMP <=> N6-(1,2-Dicarboxyethyl)-AMP. GTP + IMP + L-Aspartate <=> GDP + Orthophosphate + N6-(1,2-Dicarboxyethyl)-AMP (R01135, EC 6.3.4.4). Catalysed by adenylosuccinate synthase: purA (BPP2844).
2. N6-(1,2-Dicarboxyethyl)-AMP <=> AMP. N6-(1,2-Dicarboxyethyl)-AMP <=> Fumarate + AMP (R01083, EC 4.3.2.2). Catalysed by adenylosuccinate lyase: purB.
3. AMP <=> ADP. ATP + AMP <=> 2 ADP (R00127, EC 2.7.4.3). Catalysed by adenylate kinase: adK (BPP2560).
4. ADP <=> ATP. ATP + NDP <=> ADP + Nucleoside triphosphate (R00331, EC 2.7.4.6). Catalysed by nucleoside-diphosphate kinase: ndk.

## CMP-KDO biosynthesis, ribulose-5P => CMP-KDO (module M00063, complete in this genome)
1. D-Ribulose 5-phosphate <=> D-Arabinose 5-phosphate. D-Arabinose 5-phosphate <=> D-Ribulose 5-phosphate (R01530, EC 5.3.1.13). Catalysed by arabinose-5-phosphate isomerase: BPP4028.
2. D-Arabinose 5-phosphate <=> 3-Deoxy-D-manno-octulosonate 8-phosphate. 3-Deoxy-D-manno-octulosonate 8-phosphate + Orthophosphate <=> Phosphoenolpyruvate + D-Arabinose 5-phosphate + H2O (R03254, EC 2.5.1.55). Catalysed by 2-dehydro-3-deoxyphosphooctonate aldolase (KDO 8-P synthase): kdsA (BPP3254).
3. 3-Deoxy-D-manno-octulosonate 8-phosphate <=> 3-Deoxy-D-manno-octulosonate. 3-Deoxy-D-manno-octulosonate 8-phosphate + H2O <=> 3-Deoxy-D-manno-octulosonate + Orthophosphate (R03350, EC 3.1.3.45). Catalysed by 3-deoxy-D-manno-octulosonate 8-phosphate phosphatase (KDO 8-P phosphatase): BPP4029.
4. 3-Deoxy-D-manno-octulosonate <=> CMP-3-deoxy-D-manno-octulosonate. CTP + 3-Deoxy-D-manno-octulosonate <=> Diphosphate + CMP-3-deoxy-D-manno-octulosonate (R03351, EC 2.7.7.38). Catalysed by 3-deoxy-manno-octulosonate cytidylyltransferase (CMP-KDO synthetase): BPP2561.

## Glycine cleavage system (module M00621, complete in this genome)
1. Glycine + Lipoylprotein <=> [Protein]-S8-aminomethyldihydrolipoyllysine + CO2 (R03425, EC 1.4.4.2). Catalysed by glycine cleavage system P protein (glycine dehydrogenase): gcvP (BPP0771).
2. [Protein]-S8-aminomethyldihydrolipoyllysine + Tetrahydrofolate <=> Dihydrolipoylprotein + 5,10-Methylenetetrahydrofolate + Ammonia (R04125, EC 2.1.2.10). Catalysed by glycine cleavage system T protein (aminomethyltransferase): gcvT (BPP0769).
3. Dihydrolipoylprotein <=> Lipoylprotein. Dihydrolipoylprotein + NAD+ <=> Lipoylprotein + NADH + H+ (R03815, EC 1.8.1.4). Catalysed by dihydrolipoyl dehydrogenase: lpdA, BPP3047, odhL.
4. From the substrate of step 2: Glycine + Tetrahydrofolate <=> Ammonia + 5,10-Methylenetetrahydrofolate. Glycine + Tetrahydrofolate + NAD+ <=> 5,10-Methylenetetrahydrofolate + Ammonia + CO2 + NADH + H+ (R01221, EC 1.4.1.27). Catalysed by glycine cleavage system P protein (glycine dehydrogenase): gcvP; dihydrolipoyl dehydrogenase: lpdA, BPP3047, odhL; glycine cleavage system T protein (aminomethyltransferase): gcvT; glycine cleavage system H protein: gcvH (BPP0770).

## Leucine biosynthesis, 2-oxoisovalerate => 2-oxoisocaproate (module M00432, complete in this genome)
1. 3-Methyl-2-oxobutanoic acid + Acetyl-CoA <=> alpha-Isopropylmalate. alpha-Isopropylmalate + CoA <=> Acetyl-CoA + 3-Methyl-2-oxobutanoic acid + H2O (R01213, EC 2.3.3.13). Catalysed by 2-isopropylmalate synthase: leuA (BPP0427), leuA (BPP4338).
2. alpha-Isopropylmalate => (2R,3S)-3-Isopropylmalate. alpha-Isopropylmalate <=> 2-Isopropylmaleate + H2O (R03968, EC 4.2.1.33). Catalysed by 3-isopropylmalate/(R)-2-methylmalate dehydratase large subunit: BPP0560, leuC (BPP1942), BPP3650; 3-isopropylmalate/(R)-2-methylmalate dehydratase small subunit: BPP0559, leuD (BPP1943), leuD (BPP2684), BPP3651. Then: (2R,3S)-3-Isopropylmalate <=> 2-Isopropylmaleate + H2O (R04001, EC 4.2.1.33). Catalysed by 3-isopropylmalate/(R)-2-methylmalate dehydratase large subunit: BPP0560, leuC, BPP3650; 3-isopropylmalate/(R)-2-methylmalate dehydratase small subunit: BPP0559, leuD, BPP3651.
3. (2R,3S)-3-Isopropylmalate <=> 4-Methyl-2-oxopentanoate. (2R,3S)-3-Isopropylmalate + NAD+ <=> (2S)-2-Isopropyl-3-oxosuccinate + NADH + H+ (R04426, EC 1.1.1.85). Catalysed by 3-isopropylmalate dehydrogenase: leuB (BPP1944). Then: 4-Methyl-2-oxopentanoate + CO2 <=> (2S)-2-Isopropyl-3-oxosuccinate (R01652). Non-enzymatic.

## Fatty acid biosynthesis, initiation (module M00082, complete in this genome)
1. Acetyl-CoA <=> Malonyl-CoA. ATP + Acetyl-CoA + HCO3- <=> ADP + Orthophosphate + Malonyl-CoA (R00742, EC 6.4.1.2). Catalysed by acetyl-CoA carboxylase, biotin carboxylase subunit: accC (BPP2175), BPP2793, fabG (BPP3916); acetyl-CoA carboxylase carboxyl transferase subunit alpha: accA (BPP2285); acetyl-CoA carboxylase carboxyl transferase subunit beta: accD (BPP3321); acetyl-CoA carboxylase biotin carboxyl carrier protein: BPP2169, BPP2177, madF (BPP2794), fabE (BPP3917).
2. Malonyl-CoA <=> Malonyl-[acyl-carrier protein]. Malonyl-CoA + Acyl-carrier protein <=> CoA + Malonyl-[acyl-carrier protein] (R01626, EC 2.3.1.39). Catalysed by [acyl-carrier-protein] S-malonyltransferase: fabD (BPP3306).
3. From the substrate of step 1: Acetyl-CoA <=> Acetyl-[acyl-carrier protein]. Reaction R01624. No gene is listed for this step.
4. Acetyl-[acyl-carrier protein] + Malonyl-[acyl-carrier protein] <=> Acetoacetyl-[acp]. Reaction R04355 (fabF), as in step 1 of module M00083.
  Alternative to steps 3-4: Acetyl-CoA + Malonyl-[acyl-carrier protein] <=> Acetoacetyl-[acp]. Acetyl-CoA + Malonyl-[acyl-carrier protein] <=> Acetoacetyl-[acp] + CoA + CO2 (R10707, EC 2.3.1.180). Catalysed by 3-oxoacyl-[acyl-carrier-protein] synthase III: BPP0107, fabH (BPP3307).

## Lipoic acid biosynthesis, plants and bacteria, octanoyl-ACP => dihydrolipoyl-E2/H (module M00881, complete in this genome)
1. Octanoyl-[acp] <=> [Lipoyl-carrier protein E2]-N6-octanoyl-L-lysine. Octanoyl-[acp] + Lipoyl-carrier protein E2 <=> [Lipoyl-carrier protein E2]-N6-octanoyl-L-lysine + Acyl-carrier protein (R12427, EC 2.3.1.181). Catalysed by lipoyl(octanoyl) transferase: lipB (BPP0169).
2. [Lipoyl-carrier protein E2]-N6-octanoyl-L-lysine <=> Enzyme N6-(dihydrolipoyl)lysine. [Lipoyl-carrier protein E2]-N6-octanoyl-L-lysine + [Fe-S] cluster scaffold protein carrying a [4Fe-4S]2+ cluster + 2 S-Adenosyl-L-methionine + 2 Reduced [2Fe-2S] ferredoxin + 8 H+ <=> Enzyme N6-(dihydrolipoyl)lysine + [Fe-S] cluster scaffold protein + 2 Hydrogen sulfide + 4 Fe2+ + 2 L-Methionine + 2 5'-Deoxyadenosine + 2 Oxidized [2Fe-2S] ferredoxin (R12423, EC 2.8.1.8). Catalysed by lipoyl synthase: lipA (BPP0170).
3. From the substrate of step 1: Octanoyl-[acp] <=> [Glycine cleavage system H]-N6-octanoyl-L-lysine. Octanoyl-[acp] + Glycine cleavage system H <=> [Glycine cleavage system H]-N6-octanoyl-L-lysine + Acyl-carrier protein (R12428, EC 2.3.1.181). Catalysed by lipoyl(octanoyl) transferase: lipB.
4. [Glycine cleavage system H]-N6-octanoyl-L-lysine <=> Dihydrolipoylprotein. [Glycine cleavage system H]-N6-octanoyl-L-lysine + [Fe-S] cluster scaffold protein carrying a [4Fe-4S]2+ cluster + 2 S-Adenosyl-L-methionine + 2 Reduced [2Fe-2S] ferredoxin + 8 H+ <=> Dihydrolipoylprotein + [Fe-S] cluster scaffold protein + 2 Hydrogen sulfide + 4 Fe2+ + 2 L-Methionine + 2 5'-Deoxyadenosine + 2 Oxidized [2Fe-2S] ferredoxin (R12424, EC 2.8.1.8). Catalysed by lipoyl synthase: lipA.

## UDP-GalNAcA biosynthesis, UDP-GlcNAc => UDP-GalNAcA (module M01036, complete in this genome)
1. UDP-N-acetyl-alpha-D-glucosamine <=> UDP-N-acetyl-2-amino-2-deoxy-D-glucuronate. Reaction R00421 (wbpO), as in step 1 of module M01035.
2. UDP-N-acetyl-2-amino-2-deoxy-D-glucuronate <=> UDP-N-acetyl-D-galactosaminuronic acid (R08706, EC 5.1.3.45). Catalysed by UDP-N-acetylglucosamine/UDP-N-acetyl-alpha-D-glucosaminouronate 4-epimerase: BPP0792, wbpP (BPP2956).
3. From the substrate of step 1: UDP-N-acetyl-alpha-D-glucosamine <=> UDP-N-acetyl-D-galactosamine (R00418, EC 5.1.3.7). Catalysed by UDP-N-acetylglucosamine/UDP-N-acetyl-alpha-D-glucosaminouronate 4-epimerase: BPP0792, wbpP.
4. UDP-N-acetyl-D-galactosamine <=> UDP-N-acetyl-D-galactosaminuronic acid. UDP-N-acetyl-D-galactosamine + 2 NAD+ + H2O <=> UDP-N-acetyl-D-galactosaminuronic acid + 2 NADH + 2 H+ (R06894, EC 1.1.1.-). Catalysed by UDP-N-acetyl-D-glucosamine/UDP-N-acetyl-D-galactosamine dehydrogenase: wbpO.

## UDP-MurNAc biosynthesis, anhMurNAc => UDP-MurNAc (module M00996, complete in this genome)
1. 1,6-Anhydro-N-acetyl-beta-muramate <=> N-Acetylmuramic acid 6-phosphate. ATP + 1,6-Anhydro-N-acetyl-beta-muramate + H2O <=> ADP + N-Acetylmuramic acid 6-phosphate (R12755, EC 2.7.1.170). Catalysed by anhydro-N-acetylmuramic acid kinase: BPP3879.
2. N-Acetylmuramic acid 6-phosphate <=> N-Acetylmuramate. N-Acetylmuramic acid 6-phosphate + H2O <=> N-Acetylmuramate + Orthophosphate (R11785, EC 3.1.3.105). Catalysed by N-acetyl-D-muramate 6-phosphate phosphatase: BPP3137.
3. N-Acetylmuramate <=> N-Acetylmuramic acid alpha-1-phosphate. N-Acetylmuramate + ATP <=> N-Acetylmuramic acid alpha-1-phosphate + ADP (R11024, EC 2.7.1.221). Catalysed by N-acetylmuramate 1-kinase: BPP3668.
4. N-Acetylmuramic acid alpha-1-phosphate <=> UDP-N-acetylmuramate. N-Acetylmuramic acid alpha-1-phosphate + UTP <=> UDP-N-acetylmuramate + Diphosphate (R11025, EC 2.7.7.99). Catalysed by N-acetyl-alpha-D-muramate 1-phosphate uridylyltransferase: BPP3669.

## Serine biosynthesis, glycerate-3P => serine (module M00020, complete in this genome)
1. 3-Phospho-D-glycerate <=> 3-Phosphonooxypyruvate. 3-Phospho-D-glycerate + NAD+ <=> 3-Phosphonooxypyruvate + NADH + H+ (R01513, EC 1.1.1.95). Catalysed by D-3-phosphoglycerate dehydrogenase / 2-oxoglutarate reductase: BPP2132, serA (BPP4001).
2. 3-Phosphonooxypyruvate <=> O-Phospho-L-serine. O-Phospho-L-serine + 2-Oxoglutarate <=> 3-Phosphonooxypyruvate + L-Glutamate (R04173, EC 2.6.1.52). Catalysed by phosphoserine aminotransferase: serC (BPP3133).
3. O-Phospho-L-serine <=> L-Serine. O-Phospho-L-serine + H2O <=> L-Serine + Orthophosphate (R00582, EC 3.1.3.3). Catalysed by phosphoserine phosphatase: serB (BPP3368).

## Phenylalanine biosynthesis, chorismate => phenylpyruvate => phenylalanine (module M00024, complete in this genome)
1. Chorismate <=> Prephenate (R01715, EC 5.4.99.5). Catalysed by chorismate mutase / prephenate dehydratase: pheA (BPP3132).
2. Prephenate <=> Phenylpyruvate. Prephenate <=> Phenylpyruvate + H2O + CO2 (R01373, EC 4.2.1.51). Catalysed by chorismate mutase / prephenate dehydratase: pheA.
3. Phenylpyruvate <=> L-Phenylalanine. L-Phenylalanine + 2-Oxoglutarate <=> Phenylpyruvate + L-Glutamate (R00694, EC 2.6.1.1, 2.6.1.57, 2.6.1.9). Catalysed by aspartate aminotransferase: aatB, aspC, BPP3169; histidinol-phosphate aminotransferase: his1, hisC; aromatic-amino-acid transaminase: tyrB.

## Proline biosynthesis, glutamate => proline (module M00015, complete in this genome)
1. L-Glutamate <=> L-Glutamyl 5-phosphate. ATP + L-Glutamate <=> ADP + L-Glutamyl 5-phosphate (R00239, EC 2.7.2.11). Catalysed by glutamate 5-kinase: proB (BPP0308).
2. L-Glutamyl 5-phosphate <=> L-Glutamate 5-semialdehyde. L-Glutamate 5-semialdehyde + Orthophosphate + NADP+ <=> L-Glutamyl 5-phosphate + NADPH + H+ (R03313, EC 1.2.1.41). Catalysed by glutamate-5-semialdehyde dehydrogenase: proA (BPP1728).
3. L-Glutamate 5-semialdehyde <=> (S)-1-Pyrroline-5-carboxylate. L-Glutamate 5-semialdehyde <=> (S)-1-Pyrroline-5-carboxylate + H2O (R03314). Non-enzymatic.
4. (S)-1-Pyrroline-5-carboxylate <=> L-Proline. L-Proline + NADP+ <=> (S)-1-Pyrroline-5-carboxylate + NADPH + H+ (R01251, EC 1.5.1.2). Catalysed by pyrroline-5-carboxylate reductase: proC (BPP1311), proC (BPP2943).

## Nicotinate degradation, nicotinate => fumarate (module M00622, complete in this genome)
1. Nicotinate <=> 6-Hydroxynicotinate. Nicotinate + H2O + 2 Ferricytochrome <=> 6-Hydroxynicotinate + 2 Ferrocytochrome + 2 H+ (R09473, EC 1.17.2.1). Catalysed by nicotinate dehydrogenase subunit A: BPP2326; nicotinate dehydrogenase subunit B: BPP2332.
2. 6-Hydroxynicotinate <=> 2,5-Dihydroxypyridine. 6-Hydroxynicotinate + NADH + Oxygen + H+ <=> 2,5-Dihydroxypyridine + NAD+ + CO2 + H2O (R08764, EC 1.14.13.114). Catalysed by 6-hydroxynicotinate 3-monooxygenase: BPP2327.
3. 2,5-Dihydroxypyridine <=> N-Formylmaleamic acid. Reaction R09125. No gene is listed for this step.
4. N-Formylmaleamic acid <=> Maleamate. Reaction R09126. No gene is listed for this step.
5. Maleamate <=> Maleic acid. Reaction R03540. No gene is listed for this step.
6. Maleic acid <=> Fumarate (R01087, EC 5.2.1.1). Catalysed by maleate isomerase: BPP0573, BPP0871, BPP2134.

## Phosphatidylethanolamine (PE) biosynthesis, PA => PS => PE (module M00093, complete in this genome)
1. Phosphatidate <=> CDP-diacylglycerol. CTP + Phosphatidate <=> Diphosphate + CDP-diacylglycerol (R01799, EC 2.7.7.41). Catalysed by phosphatidate cytidylyltransferase: cdsA (BPP1532).
2. CDP-diacylglycerol <=> Phosphatidylserine. CDP-diacylglycerol + L-Serine <=> CMP + Phosphatidylserine (R01800, EC 2.7.8.8). Catalysed by CDP-diacylglycerol---serine O-phosphatidyltransferase: pssA (BPP3434).
3. Phosphatidylserine <=> Phosphatidylethanolamine. Phosphatidylserine <=> Phosphatidylethanolamine + CO2 (R02055, EC 4.1.1.65). Catalysed by phosphatidylserine decarboxylase: psd (BPP2924).

## Arginine biosynthesis, ornithine => arginine (module M00844, complete in this genome)
1. Carbamoyl phosphate + L-Ornithine <=> L-Citrulline. Carbamoyl phosphate + L-Ornithine <=> Orthophosphate + L-Citrulline (R01398, EC 2.1.3.3). Catalysed by ornithine carbamoyltransferase: argF (BPP2542).
2. L-Citrulline + L-Aspartate <=> N-(L-Arginino)succinate. ATP + L-Citrulline + L-Aspartate <=> AMP + Diphosphate + N-(L-Arginino)succinate (R01954, EC 6.3.4.5). Catalysed by argininosuccinate synthase: argG (BPP2541).
3. N-(L-Arginino)succinate <=> L-Arginine + Fumarate. N-(L-Arginino)succinate <=> Fumarate + L-Arginine (R01086, EC 4.3.2.1). Catalysed by argininosuccinate lyase: argH (BPP1433), argH (BPP3419).

## Glutathione biosynthesis, glutamate => glutathione (module M00118, complete in this genome)
1. L-Glutamate <=> gamma-L-Glutamyl-L-cysteine. ATP + L-Glutamate + L-Cysteine <=> ADP + Orthophosphate + gamma-L-Glutamyl-L-cysteine (R00894, EC 6.3.2.2). Catalysed by glutamate---cysteine ligase: gshA (BPP4089); glutamate---cysteine ligase / carboxylate-amine ligase: BPP0286.
2. gamma-L-Glutamyl-L-cysteine <=> Glutathione. ATP + gamma-L-Glutamyl-L-cysteine + Glycine <=> ADP + Orthophosphate + Glutathione (R00497, EC 6.3.2.3). Catalysed by glutathione synthase: gshB (BPP1965).

## Phosphate acetyltransferase-acetate kinase pathway, acetyl-CoA => acetate (module M00579, complete in this genome)
1. Acetyl-CoA <=> Acetyl phosphate. Acetyl-CoA + Orthophosphate <=> CoA + Acetyl phosphate (R00230, EC 2.3.1.8). Catalysed by phosphate acetyltransferase: BPP1169.
2. Acetyl phosphate <=> Acetate. ATP + Acetate <=> ADP + Acetyl phosphate (R00315, EC 2.7.2.1). Catalysed by acetate kinase: ackA (BPP1168).

## Proline degradation, proline => glutamate (module M00970, complete in this genome)
1. L-Proline <=> (S)-1-Pyrroline-5-carboxylate. L-Proline + Quinone <=> (S)-1-Pyrroline-5-carboxylate + Hydroquinone (R01253, EC 1.5.5.2). Catalysed by RHH-type transcriptional regulator, proline utilization regulon repressor / proline dehydrogenase / delta 1-pyrroline-5-carboxylate dehydrogenase: putA (BPP2579).
2. (S)-1-Pyrroline-5-carboxylate <=> L-Glutamate 5-semialdehyde. L-Glutamate 5-semialdehyde <=> (S)-1-Pyrroline-5-carboxylate + H2O (R03314). Non-enzymatic.
3. L-Glutamate 5-semialdehyde <=> L-Glutamate. L-Glutamate 5-semialdehyde + NADP+ + H2O <=> L-Glutamate + NADPH + H+ (R13148, EC 1.2.1.88). Catalysed by RHH-type transcriptional regulator, proline utilization regulon repressor / proline dehydrogenase / delta 1-pyrroline-5-carboxylate dehydrogenase: putA.

## Tetrahydrofolate biosynthesis, GTP => THF (module M00126, partly present)
1. GTP <=> Formamidopyrimidine nucleoside triphosphate. Reaction R00428 (BPP2465), as in step 1 of module M00988.
2. Formamidopyrimidine nucleoside triphosphate <=> 2,5-Diaminopyrimidine nucleoside triphosphate. Reaction R05046 (BPP2465), as in step 2 of module M00988.
3. 2,5-Diaminopyrimidine nucleoside triphosphate <=> 2,5-Diamino-6-(5'-triphosphoryl-3',4'-trihydroxy-2'-oxopentyl)-amino-4-oxopyrimidine. Reaction R05048 (BPP2465), as in step 3 of module M00988.
4. 2,5-Diamino-6-(5'-triphosphoryl-3',4'-trihydroxy-2'-oxopentyl)-amino-4-oxopyrimidine <=> 7,8-Dihydroneopterin 3'-triphosphate. Reaction R04639 (BPP2465), as in step 4 of module M00988.
5. 7,8-Dihydroneopterin 3'-triphosphate <=> Dihydroneopterin phosphate. Reaction R04638. No gene is listed for this step.
6. Dihydroneopterin phosphate <=> 7,8-Dihydroneopterin. Reaction R04621. No gene is listed for this step.
7. 7,8-Dihydroneopterin <=> 6-(Hydroxymethyl)-7,8-dihydropterin. 7,8-Dihydroneopterin <=> Glycolaldehyde + 6-(Hydroxymethyl)-7,8-dihydropterin (R03504, EC 4.1.2.25). Catalysed by 7,8-dihydroneopterin aldolase/epimerase/oxygenase: folB (BPP4147).
8. 6-(Hydroxymethyl)-7,8-dihydropterin <=> 6-Hydroxymethyl-7,8-dihydropterin diphosphate. ATP + 6-(Hydroxymethyl)-7,8-dihydropterin <=> AMP + 6-Hydroxymethyl-7,8-dihydropterin diphosphate (R03503, EC 2.7.6.3). Catalysed by 2-amino-4-hydroxy-6-hydroxymethyldihydropteridine diphosphokinase: folK (BPP3629).
9. From the product of step 7: 6-(Hydroxymethyl)-7,8-dihydropterin <=> Dihydropteroate. 6-(Hydroxymethyl)-7,8-dihydropterin + 4-Aminobenzoate <=> Dihydropteroate + H2O (R03066, EC 2.5.1.15). Catalysed by dihydropteroate synthase: folP (BPP2068).
10. From the product of step 8: 6-Hydroxymethyl-7,8-dihydropterin diphosphate <=> Dihydropteroate. 6-Hydroxymethyl-7,8-dihydropterin diphosphate + 4-Aminobenzoate <=> Diphosphate + Dihydropteroate (R03067, EC 2.5.1.15). Catalysed by dihydropteroate synthase: folP.
11. Dihydropteroate <=> Dihydrofolate. ATP + Dihydropteroate + L-Glutamate <=> ADP + Orthophosphate + Dihydrofolate (R02237, EC 6.3.2.12, 6.3.2.17). Catalysed by dihydrofolate synthase / folylpolyglutamate synthase: folC (BPP1519).
12. Dihydrofolate <=> Tetrahydrofolate. Tetrahydrofolate + NAD+ <=> Dihydrofolate + NADH + H+ (R00936, EC 1.5.1.3). Catalysed by dihydrofolate reductase: folA (BPP0786). Alternatively: Tetrahydrofolate + NADP+ <=> Dihydrofolate + NADPH + H+ (R00939, EC 1.5.1.3). Catalysed by dihydrofolate reductase: folA.

## Reductive citrate cycle (Arnon-Buchanan cycle) (module M00173, partly present)
1. Acetyl-CoA <=> Pyruvate. Reaction R01196 or R10866. No gene is listed for this step.
2. Pyruvate <=> Phosphoenolpyruvate. ATP + Pyruvate + H2O <=> AMP + Phosphoenolpyruvate + Orthophosphate (R00199, EC 2.7.9.2). Catalysed by pyruvate, water dikinase: ppsA (BPP1544).
3. Phosphoenolpyruvate <=> Oxaloacetate. Orthophosphate + Oxaloacetate <=> H2O + Phosphoenolpyruvate + CO2 (R00345, EC 4.1.1.31). Catalysed by phosphoenolpyruvate carboxylase: ppc (BPP0418).
  Alternative to steps 2-3: Pyruvate <=> Oxaloacetate. ATP + Pyruvate + HCO3- <=> ADP + Orthophosphate + Oxaloacetate (R00344, EC 6.4.1.1). Catalysed by pyruvate carboxylase: BPP0604.
4. Oxaloacetate <=> (S)-Malate. Reaction R00342 (mdH), as in step 10 of module M00009.
5. (S)-Malate <=> Fumarate. Reaction R01082 (BPP3646, BPP0353, BPP0352, fumC), as in step 9 of module M00009.
6. Fumarate <=> Succinate. Reaction R02164 (sdhA, sdhB, sdhC, sdhD), as in step 8 of module M00009.
7. Succinate <=> Succinyl-CoA. Reaction R00405 (sucD, sucC), as in step 7 of module M00009.
8. Succinyl-CoA <=> 2-Oxoglutarate. Reaction R01197. No gene is listed for this step.
9. 2-Oxoglutarate <=> Isocitrate. Reaction R00267 (icd), as in step 3 of module M00009.
10. Isocitrate <=> cis-Aconitate. Reaction R01900 (acnB, acnA), as in step 2 of module M00009.
11. cis-Aconitate <=> Citrate. Reaction R01325 (acnB, acnA), as in step 2 of module M00009.
12. Citrate <=> (3S)-Citryl-CoA. Reaction R01322. No gene is listed for this step.
13. (3S)-Citryl-CoA <=> Oxaloacetate + Acetyl-CoA. Reaction R00354. No gene is listed for this step.

## KDO2-lipid A biosynthesis, Raetz pathway, LpxL-LpxM type (module M00060, partly present)
1. UDP-N-acetyl-alpha-D-glucosamine <=> UDP-3-O-(3-hydroxytetradecanoyl)-N-acetylglucosamine. (3R)-3-Hydroxytetradecanoyl-[acyl-carrier protein] + UDP-N-acetyl-alpha-D-glucosamine <=> Acyl-carrier protein + UDP-3-O-(3-hydroxytetradecanoyl)-N-acetylglucosamine (R04567, EC 2.3.1.129). Catalysed by UDP-N-acetylglucosamine acyltransferase: lpxA (BPP1539).
2. UDP-3-O-(3-hydroxytetradecanoyl)-N-acetylglucosamine <=> UDP-3-O-(3-hydroxytetradecanoyl)-D-glucosamine. UDP-3-O-(3-hydroxytetradecanoyl)-N-acetylglucosamine + H2O <=> UDP-3-O-(3-hydroxytetradecanoyl)-D-glucosamine + Acetate (R04587, EC 3.5.1.108). Catalysed by UDP-3-O-[3-hydroxymyristoyl] N-acetylglucosamine deacetylase: lpxC (BPP3746).
3. UDP-3-O-(3-hydroxytetradecanoyl)-D-glucosamine <=> UDP-2,3-bis(3-hydroxytetradecanoyl)glucosamine. UDP-3-O-(3-hydroxytetradecanoyl)-D-glucosamine + (3R)-3-Hydroxytetradecanoyl-[acyl-carrier protein] <=> UDP-2,3-bis(3-hydroxytetradecanoyl)glucosamine + Acyl-carrier protein (R04550, EC 2.3.1.191). Catalysed by UDP-3-O-[3-hydroxymyristoyl] glucosamine N-acyltransferase: lpxD (BPP1537).
4. UDP-2,3-bis(3-hydroxytetradecanoyl)glucosamine <=> Lipid X. UDP-2,3-bis(3-hydroxytetradecanoyl)glucosamine + H2O <=> UMP + Lipid X (R04549, EC 3.6.1.54). Catalysed by UDP-2,3-diacylglucosamine hydrolase: lpxH (BPP2280).
5. UDP-2,3-bis(3-hydroxytetradecanoyl)glucosamine + Lipid X <=> Lipid A disaccharide. UDP-2,3-bis(3-hydroxytetradecanoyl)glucosamine + Lipid X <=> UDP + Lipid A disaccharide (R04606, EC 2.4.1.182). Catalysed by lipid-A-disaccharide synthase: lpxB (BPP1540).
6. Lipid A disaccharide <=> 2,3,2'3'-Tetrakis(3-hydroxytetradecanoyl)-D-glucosaminyl-1,6-beta-D-glucosamine 1,4'-bisphosphate. ATP + Lipid A disaccharide <=> ADP + 2,3,2'3'-Tetrakis(3-hydroxytetradecanoyl)-D-glucosaminyl-1,6-beta-D-glucosamine 1,4'-bisphosphate (R04657, EC 2.7.1.130). Catalysed by tetraacyldisaccharide 4'-kinase: BPP2563.
7. 2,3,2'3'-Tetrakis(3-hydroxytetradecanoyl)-D-glucosaminyl-1,6-beta-D-glucosamine 1,4'-bisphosphate <=> 3-Deoxy-D-manno-octulosonyl-lipid IV(A). 2,3,2'3'-Tetrakis(3-hydroxytetradecanoyl)-D-glucosaminyl-1,6-beta-D-glucosamine 1,4'-bisphosphate + CMP-3-deoxy-D-manno-octulosonate <=> 3-Deoxy-D-manno-octulosonyl-lipid IV(A) + CMP (R04658, EC 2.4.99.12). Catalysed by 3-deoxy-D-manno-octulosonic-acid transferase: kdtA (BPP0157).
8. 3-Deoxy-D-manno-octulosonyl-lipid IV(A) <=> KDO2-lipid IVA. 3-Deoxy-D-manno-octulosonyl-lipid IV(A) + CMP-3-deoxy-D-manno-octulosonate <=> KDO2-lipid IVA + CMP (R05074, EC 2.4.99.13). Catalysed by 3-deoxy-D-manno-octulosonic-acid transferase: kdtA.
9. KDO2-lipid IVA <=> Lauroyl-KDO2-lipid IV(A). Dodecanoyl-[acyl-carrier protein] + KDO2-lipid IVA <=> Lauroyl-KDO2-lipid IV(A) + Acyl-carrier protein (R05146, EC 2.3.1.241). Catalysed by Kdo2-lipid IVA lauroyltransferase/acyltransferase: BPP0190.
10. Lauroyl-KDO2-lipid IV(A) <=> KDO2-lipid A. Reaction R05075. No gene is listed for this step.

## Methionine biosynthesis, aspartate => homoserine => methionine (module M00017, partly present)
1. L-Aspartate <=> 4-Phospho-L-aspartate. Reaction R00480 (ask), as in step 1 of module M00016.
2. 4-Phospho-L-aspartate <=> L-Aspartate 4-semialdehyde. Reaction R02291 (asd), as in step 2 of module M00016.
3. L-Aspartate 4-semialdehyde <=> L-Homoserine. Reaction R01773 (BPP2479), as in step 3 of module M00018. Alternatively: Reaction R01775 (BPP2479), as in step 3 of module M00018.
4. L-Homoserine <=> O-Succinyl-L-homoserine. Succinyl-CoA + L-Homoserine <=> CoA + O-Succinyl-L-homoserine (R01777, EC 2.3.1.46). Catalysed by homoserine O-acetyltransferase/O-succinyltransferase: metX (BPP4083).
5. O-Succinyl-L-homoserine <=> L-Cystathionine. Reaction R03260. No gene is listed for this step.
6. From the product of step 3: L-Homoserine <=> O-Phospho-L-homoserine. Reaction R01771 (thrB), as in step 4 of module M00018.
7. O-Phospho-L-homoserine <=> L-Cystathionine. Reaction R13363. No gene is listed for this step.
8. L-Cystathionine <=> L-Homocysteine. L-Cystathionine + H2O <=> L-Homocysteine + Ammonia + Pyruvate (R01286, EC 4.4.1.13). Catalysed by cysteine-S-conjugate beta-lyase: metC (BPP0671), metC (BPP3415), metC (BPP4355).
9. L-Homocysteine <=> L-Methionine. 5-Methyltetrahydrofolate + L-Homocysteine <=> Tetrahydrofolate + L-Methionine (R00946, EC 2.1.1.13). Catalysed by 5-methyltetrahydrofolate--homocysteine methyltransferase: metH (BPP3983). Alternatively: 5-Methyltetrahydropteroyltri-L-glutamate + L-Homocysteine <=> Tetrahydropteroyltri-L-glutamate + L-Methionine (R04405, EC 2.1.1.14). Catalysed by 5-methyltetrahydropteroyltriglutamate--homocysteine methyltransferase: metE (BPP2636).

## Riboflavin biosynthesis, plants and bacteria, GTP => riboflavin/FMN/FAD (module M00125, partly present)
1. GTP <=> 2,5-Diamino-6-(5-phospho-D-ribosylamino)pyrimidin-4(3H)-one. GTP + 4 H2O <=> Formate + 2,5-Diamino-6-(5-phospho-D-ribosylamino)pyrimidin-4(3H)-one + 2 Orthophosphate (R00425, EC 3.5.4.25). Catalysed by 3,4-dihydroxy 2-butanone 4-phosphate synthase / GTP cyclohydrolase II: ribB (BPP0857).
2. 2,5-Diamino-6-(5-phospho-D-ribosylamino)pyrimidin-4(3H)-one <=> 5-Amino-6-(5'-phosphoribosylamino)uracil. 2,5-Diamino-6-(5-phospho-D-ribosylamino)pyrimidin-4(3H)-one + H2O <=> 5-Amino-6-(5'-phosphoribosylamino)uracil + Ammonia (R03459, EC 3.5.4.26). Catalysed by diaminohydroxyphosphoribosylaminopyrimidine deaminase / 5-amino-6-(5-phosphoribosylamino)uracil reductase: BPP3871.
3. 5-Amino-6-(5'-phosphoribosylamino)uracil <=> 5-Amino-6-(5'-phospho-D-ribitylamino)uracil. 5-Amino-6-(5'-phospho-D-ribitylamino)uracil + NADP+ <=> 5-Amino-6-(5'-phosphoribosylamino)uracil + NADPH + H+ (R03458, EC 1.1.1.193). Catalysed by diaminohydroxyphosphoribosylaminopyrimidine deaminase / 5-amino-6-(5-phosphoribosylamino)uracil reductase: BPP3871.
4. 5-Amino-6-(5'-phospho-D-ribitylamino)uracil <=> 5-Amino-6-(1-D-ribitylamino)uracil. Reaction R07280. No gene is listed for this step.
5. New starting compound: D-Ribulose 5-phosphate <=> L-3,4-Dihydroxybutan-2-one 4-phosphate. D-Ribulose 5-phosphate <=> L-3,4-Dihydroxybutan-2-one 4-phosphate + Formate (R07281, EC 4.1.99.12). Catalysed by 3,4-dihydroxy 2-butanone 4-phosphate synthase: ribB (BPP4385); 3,4-dihydroxy 2-butanone 4-phosphate synthase / GTP cyclohydrolase II: ribB.
6. 5-Amino-6-(1-D-ribitylamino)uracil + L-3,4-Dihydroxybutan-2-one 4-phosphate <=> 6,7-Dimethyl-8-(D-ribityl)lumazine. 5-Amino-6-(1-D-ribitylamino)uracil + L-3,4-Dihydroxybutan-2-one 4-phosphate <=> 6,7-Dimethyl-8-(D-ribityl)lumazine + 2 H2O + Orthophosphate (R04457, EC 2.5.1.78). Catalysed by 6,7-dimethyl-8-ribityllumazine synthase: ribH (BPP0858).
7. 6,7-Dimethyl-8-(D-ribityl)lumazine <=> Riboflavin. 2 6,7-Dimethyl-8-(D-ribityl)lumazine <=> Riboflavin + 5-Amino-6-(1-D-ribitylamino)uracil (R00066, EC 2.5.1.9). Catalysed by riboflavin synthase: ribE (BPP0955).
8. Riboflavin <=> FMN. ATP + Riboflavin <=> ADP + FMN (R00549, EC 2.7.1.26). Catalysed by riboflavin kinase / FMN adenylyltransferase: ribF (BPP1985).
9. FMN <=> FAD. ATP + FMN <=> Diphosphate + FAD (R00161, EC 2.7.7.2). Catalysed by riboflavin kinase / FMN adenylyltransferase: ribF.

## Glycolysis (Embden-Meyerhof pathway), glucose => pyruvate (module M00001, partly present)
1. alpha-D-Glucose <=> alpha-D-Glucose 6-phosphate. Reaction R01786 or R02189 or R09085. No gene is listed for this step.
2. alpha-D-Glucose 6-phosphate <=> D-Fructose 6-phosphate (R13199, EC 5.3.1.9). Catalysed by glucose-6-phosphate isomerase: pgi (BPP0799), pgi (BPP2350).
3. D-Fructose 6-phosphate <=> D-Fructose 1,6-bisphosphate. Reaction R00756 or R05805. No gene is listed for this step.
4. D-Fructose 1,6-bisphosphate <=> Glycerone phosphate + D-Glyceraldehyde 3-phosphate. Reaction R01068 (fba), as in step 7 of module M00003.
5. Glycerone phosphate <=> D-Glyceraldehyde 3-phosphate. Reaction R01015 (tpiA), as in step 6 of module M00003.
6. D-Glyceraldehyde 3-phosphate <=> 3-Phospho-D-glyceroyl phosphate. Reaction R01061 (gap), as in step 5 of module M00003.
7. 3-Phospho-D-glyceroyl phosphate <=> 3-Phospho-D-glycerate. Reaction R01512 (pgk), as in step 4 of module M00003.
8. 3-Phospho-D-glycerate <=> 2-Phospho-D-glycerate. Reaction R01518 (gpmA, gpmB), as in step 3 of module M00003.
9. 2-Phospho-D-glycerate <=> Phosphoenolpyruvate. Reaction R00658 (eno), as in step 2 of module M00003.
10. Phosphoenolpyruvate <=> Pyruvate. ATP + Pyruvate <=> ADP + Phosphoenolpyruvate (R00200, EC 2.7.1.40). Catalysed by pyruvate kinase: pykA (BPP3663).

## C5 isoprenoid biosynthesis, non-mevalonate pathway (module M00096, partly present)
1. D-Glyceraldehyde 3-phosphate + Pyruvate <=> 1-Deoxy-D-xylulose 5-phosphate. Pyruvate + D-Glyceraldehyde 3-phosphate <=> 1-Deoxy-D-xylulose 5-phosphate + CO2 (R05636, EC 2.2.1.7). Catalysed by 1-deoxy-D-xylulose-5-phosphate synthase: dxs (BPP2464).
2. 1-Deoxy-D-xylulose 5-phosphate <=> 2-C-Methyl-D-erythritol 4-phosphate. 2-C-Methyl-D-erythritol 4-phosphate + NADP+ <=> 1-Deoxy-D-xylulose 5-phosphate + NADPH + H+ (R05688, EC 1.1.1.267). Catalysed by 1-deoxy-D-xylulose-5-phosphate reductoisomerase: dxr (BPP1533).
3. 2-C-Methyl-D-erythritol 4-phosphate <=> 4-(Cytidine 5'-diphospho)-2-C-methyl-D-erythritol. 2-C-Methyl-D-erythritol 4-phosphate + CTP <=> 4-(Cytidine 5'-diphospho)-2-C-methyl-D-erythritol + Diphosphate (R05633, EC 2.7.7.60). Catalysed by 2-C-methyl-D-erythritol 4-phosphate cytidylyltransferase: ispD (BPP3366).
